Pathway: Metabolic pathways - Mizuhopecten yessoensis (Yesso scallop) (part 1 of 11)
KEGG pathway myi01100
Organism: Mizuhopecten yessoensis (Yesso scallop) (Eukaryotes > Animals > other Protostomes > Mollusks)
Projected from a reference pathway through KEGG orthologs, so not all of it need apply to this organism.
Class: Pathway map

[Fatty acid biosynthesis, elongation (module M00083, complete in this genome)]
Step 1: Acetyl-[acyl-carrier protein] + Malonyl-[acyl-carrier protein] <=> Acetoacetyl-[acp]. Acetyl-[acyl-carrier protein] + Malonyl-[acyl-carrier protein] <=> Acetoacetyl-[acp] + CO2 + Acyl-carrier protein (R04355, EC 2.3.1.179, 2.3.1.85). Catalysed by fatty acid synthase, animal type: 110448576, 110453408, 110453914; 3-oxoacyl-[acyl-carrier-protein] synthase II: 110448151.
Step 2: Acetoacetyl-[acp] <=> (3R)-3-Hydroxybutanoyl-[acyl-carrier protein]. (3R)-3-Hydroxybutanoyl-[acyl-carrier protein] + NADP+ <=> Acetoacetyl-[acp] + NADPH + H+ (R04533, EC 2.3.1.85). Catalysed by fatty acid synthase, animal type: 110448576, 110453408, 110453914.
Step 3: (3R)-3-Hydroxybutanoyl-[acyl-carrier protein] <=> But-2-enoyl-[acyl-carrier protein]. (3R)-3-Hydroxybutanoyl-[acyl-carrier protein] <=> But-2-enoyl-[acyl-carrier protein] + H2O (R04428, EC 2.3.1.85, 4.2.1.-). Catalysed by fatty acid synthase, animal type: 110448576, 110453408, 110453914; 3-hydroxyacyl-thioester dehydratase, animal type: 110467089.
Step 4: But-2-enoyl-[acyl-carrier protein] <=> Butyryl-[acp]. Butyryl-[acp] + NADP+ <=> But-2-enoyl-[acyl-carrier protein] + NADPH + H+ (R04430, EC 2.3.1.85, 1.3.1.-). Catalysed by fatty acid synthase, animal type: 110448576, 110453408, 110453914; mitochondrial enoyl-[acyl-carrier protein] reductase / trans-2-enoyl-CoA reductase: 110465409.
Step 5: Butyryl-[acp] + Malonyl-[acyl-carrier protein] <=> 3-Oxohexanoyl-[acp]. Butyryl-[acp] + Malonyl-[acyl-carrier protein] <=> 3-Oxohexanoyl-[acp] + CO2 + Acyl-carrier protein (R04952, EC 2.3.1.179, 2.3.1.85). Catalysed by fatty acid synthase, animal type: 110448576, 110453408, 110453914; 3-oxoacyl-[acyl-carrier-protein] synthase II: 110448151.
Step 6: 3-Oxohexanoyl-[acp] <=> (3R)-3-Hydroxyhexanoyl-[acyl-carrier protein]. (3R)-3-Hydroxyhexanoyl-[acyl-carrier protein] + NADP+ <=> 3-Oxohexanoyl-[acp] + NADPH + H+ (R04953, EC 2.3.1.85). Catalysed by fatty acid synthase, animal type: 110448576, 110453408, 110453914.
Step 7: (3R)-3-Hydroxyhexanoyl-[acyl-carrier protein] <=> trans-Hex-2-enoyl-[acp]. (3R)-3-Hydroxyhexanoyl-[acyl-carrier protein] <=> trans-Hex-2-enoyl-[acp] + H2O (R04954, EC 2.3.1.85, 4.2.1.-). Catalysed by fatty acid synthase, animal type: 110448576, 110453408, 110453914; 3-hydroxyacyl-thioester dehydratase, animal type: 110467089.
Step 8: trans-Hex-2-enoyl-[acp] <=> Hexanoyl-[acp]. Hexanoyl-[acp] + NADP+ <=> trans-Hex-2-enoyl-[acp] + NADPH + H+ (R04956, EC 2.3.1.85, 1.3.1.-). Catalysed by fatty acid synthase, animal type: 110448576, 110453408, 110453914; mitochondrial enoyl-[acyl-carrier protein] reductase / trans-2-enoyl-CoA reductase: 110465409.
Step 9: Hexanoyl-[acp] + Malonyl-[acyl-carrier protein] <=> 3-Oxooctanoyl-[acp]. Hexanoyl-[acp] + Malonyl-[acyl-carrier protein] <=> 3-Oxooctanoyl-[acp] + CO2 + Acyl-carrier protein (R04957, EC 2.3.1.179, 2.3.1.85). Catalysed by fatty acid synthase, animal type: 110448576, 110453408, 110453914; 3-oxoacyl-[acyl-carrier-protein] synthase II: 110448151.
Step 10: 3-Oxooctanoyl-[acp] <=> (3R)-3-Hydroxyoctanoyl-[acyl-carrier protein]. (3R)-3-Hydroxyoctanoyl-[acyl-carrier protein] + NADP+ <=> 3-Oxooctanoyl-[acp] + NADPH + H+ (R04536, EC 2.3.1.85). Catalysed by fatty acid synthase, animal type: 110448576, 110453408, 110453914.
Step 11: (3R)-3-Hydroxyoctanoyl-[acyl-carrier protein] <=> trans-Oct-2-enoyl-[acp]. (3R)-3-Hydroxyoctanoyl-[acyl-carrier protein] <=> trans-Oct-2-enoyl-[acp] + H2O (R04537, EC 2.3.1.85, 4.2.1.-). Catalysed by fatty acid synthase, animal type: 110448576, 110453408, 110453914; 3-hydroxyacyl-thioester dehydratase, animal type: 110467089.
Step 12: trans-Oct-2-enoyl-[acp] <=> Octanoyl-[acp]. Octanoyl-[acp] + NADP+ <=> trans-Oct-2-enoyl-[acp] + NADPH + H+ (R04959, EC 2.3.1.85, 1.3.1.-). Catalysed by fatty acid synthase, animal type: 110448576, 110453408, 110453914; mitochondrial enoyl-[acyl-carrier protein] reductase / trans-2-enoyl-CoA reductase: 110465409.
Step 13: Octanoyl-[acp] + Malonyl-[acyl-carrier protein] <=> 3-Oxodecanoyl-[acp]. Octanoyl-[acp] + Malonyl-[acyl-carrier protein] <=> 3-Oxodecanoyl-[acp] + CO2 + Acyl-carrier protein (R04960, EC 2.3.1.179, 2.3.1.85). Catalysed by fatty acid synthase, animal type: 110448576, 110453408, 110453914; 3-oxoacyl-[acyl-carrier-protein] synthase II: 110448151.
Step 14: 3-Oxodecanoyl-[acp] <=> (3R)-3-Hydroxydecanoyl-[acyl-carrier protein]. (3R)-3-Hydroxydecanoyl-[acyl-carrier protein] + NADP+ <=> 3-Oxodecanoyl-[acp] + NADPH (R04534, EC 2.3.1.85). Catalysed by fatty acid synthase, animal type: 110448576, 110453408, 110453914.
Step 15: (3R)-3-Hydroxydecanoyl-[acyl-carrier protein] <=> trans-Dec-2-enoyl-[acp]. (3R)-3-Hydroxydecanoyl-[acyl-carrier protein] <=> trans-Dec-2-enoyl-[acp] + H2O (R04535, EC 2.3.1.85, 4.2.1.-). Catalysed by fatty acid synthase, animal type: 110448576, 110453408, 110453914; 3-hydroxyacyl-thioester dehydratase, animal type: 110467089.
Step 16: trans-Dec-2-enoyl-[acp] <=> Decanoyl-[acp]. Decanoyl-[acp] + NADP+ <=> trans-Dec-2-enoyl-[acp] + NADPH + H+ (R04962, EC 2.3.1.85, 1.3.1.-). Catalysed by fatty acid synthase, animal type: 110448576, 110453408, 110453914; mitochondrial enoyl-[acyl-carrier protein] reductase / trans-2-enoyl-CoA reductase: 110465409.
Step 17: Decanoyl-[acp] + Malonyl-[acyl-carrier protein] <=> 3-Oxododecanoyl-[acp]. Decanoyl-[acp] + Malonyl-[acyl-carrier protein] <=> 3-Oxododecanoyl-[acp] + CO2 + Acyl-carrier protein (R04963, EC 2.3.1.179, 2.3.1.85). Catalysed by fatty acid synthase, animal type: 110448576, 110453408, 110453914; 3-oxoacyl-[acyl-carrier-protein] synthase II: 110448151.
Step 18: 3-Oxododecanoyl-[acp] <=> (3R)-3-Hydroxydodecanoyl-[acyl-carrier protein]. (3R)-3-Hydroxydodecanoyl-[acyl-carrier protein] + NADP+ <=> 3-Oxododecanoyl-[acp] + NADPH + H+ (R04964, EC 2.3.1.85). Catalysed by fatty acid synthase, animal type: 110448576, 110453408, 110453914.
Step 19: (3R)-3-Hydroxydodecanoyl-[acyl-carrier protein] <=> trans-Dodec-2-enoyl-[acp]. (3R)-3-Hydroxydodecanoyl-[acyl-carrier protein] <=> trans-Dodec-2-enoyl-[acp] + H2O (R04965, EC 2.3.1.85, 4.2.1.-). Catalysed by fatty acid synthase, animal type: 110448576, 110453408, 110453914; 3-hydroxyacyl-thioester dehydratase, animal type: 110467089.
Step 20: trans-Dodec-2-enoyl-[acp] <=> Dodecanoyl-[acyl-carrier protein]. Dodecanoyl-[acyl-carrier protein] + NADP+ <=> trans-Dodec-2-enoyl-[acp] + NADPH + H+ (R04725, EC 2.3.1.85, 1.3.1.-). Catalysed by fatty acid synthase, animal type: 110448576, 110453408, 110453914; mitochondrial enoyl-[acyl-carrier protein] reductase / trans-2-enoyl-CoA reductase: 110465409.
Step 21: Dodecanoyl-[acyl-carrier protein] + Malonyl-[acyl-carrier protein] <=> 3-Oxotetradecanoyl-[acp]. Dodecanoyl-[acyl-carrier protein] + Malonyl-[acyl-carrier protein] <=> 3-Oxotetradecanoyl-[acp] + CO2 + Acyl-carrier protein (R04726, EC 2.3.1.179, 2.3.1.85). Catalysed by fatty acid synthase, animal type: 110448576, 110453408, 110453914; 3-oxoacyl-[acyl-carrier-protein] synthase II: 110448151.
Step 22: 3-Oxotetradecanoyl-[acp] <=> (3R)-3-Hydroxytetradecanoyl-[acyl-carrier protein]. (3R)-3-Hydroxytetradecanoyl-[acyl-carrier protein] + NADP+ <=> 3-Oxotetradecanoyl-[acp] + NADPH + H+ (R04566, EC 2.3.1.85). Catalysed by fatty acid synthase, animal type: 110448576, 110453408, 110453914.
Step 23: (3R)-3-Hydroxytetradecanoyl-[acyl-carrier protein] <=> trans-Tetradec-2-enoyl-[acp]. (3R)-3-Hydroxytetradecanoyl-[acyl-carrier protein] <=> trans-Tetradec-2-enoyl-[acp] + H2O (R04568, EC 2.3.1.85, 4.2.1.-). Catalysed by fatty acid synthase, animal type: 110448576, 110453408, 110453914; 3-hydroxyacyl-thioester dehydratase, animal type: 110467089.
Step 24: trans-Tetradec-2-enoyl-[acp] <=> Tetradecanoyl-[acp]. Tetradecanoyl-[acp] + NADP+ <=> trans-Tetradec-2-enoyl-[acp] + NADPH + H+ (R04967, EC 2.3.1.85, 1.3.1.-). Catalysed by fatty acid synthase, animal type: 110448576, 110453408, 110453914; mitochondrial enoyl-[acyl-carrier protein] reductase / trans-2-enoyl-CoA reductase: 110465409.
Step 25: Tetradecanoyl-[acp] + Malonyl-[acyl-carrier protein] <=> 3-Oxohexadecanoyl-[acp]. Tetradecanoyl-[acp] + Malonyl-[acyl-carrier protein] <=> 3-Oxohexadecanoyl-[acp] + CO2 + Acyl-carrier protein (R04968, EC 2.3.1.179, 2.3.1.85). Catalysed by fatty acid synthase, animal type: 110448576, 110453408, 110453914; 3-oxoacyl-[acyl-carrier-protein] synthase II: 110448151.
Step 26: 3-Oxohexadecanoyl-[acp] <=> (3R)-3-Hydroxypalmitoyl-[acyl-carrier protein]. (3R)-3-Hydroxypalmitoyl-[acyl-carrier protein] + NADP+ <=> 3-Oxohexadecanoyl-[acp] + NADPH + H+ (R04543, EC 2.3.1.85). Catalysed by fatty acid synthase, animal type: 110448576, 110453408, 110453914.
Step 27: (3R)-3-Hydroxypalmitoyl-[acyl-carrier protein] <=> trans-Hexadec-2-enoyl-[acp]. (3R)-3-Hydroxypalmitoyl-[acyl-carrier protein] <=> trans-Hexadec-2-enoyl-[acp] + H2O (R04544, EC 2.3.1.85, 4.2.1.-). Catalysed by fatty acid synthase, animal type: 110448576, 110453408, 110453914; 3-hydroxyacyl-thioester dehydratase, animal type: 110467089.
Step 28: trans-Hexadec-2-enoyl-[acp] <=> Hexadecanoyl-[acp]. Hexadecanoyl-[acp] + NADP+ <=> trans-Hexadec-2-enoyl-[acp] + NADPH + H+ (R04970, EC 2.3.1.85, 1.3.1.-). Catalysed by fatty acid synthase, animal type: 110448576, 110453408, 110453914; mitochondrial enoyl-[acyl-carrier protein] reductase / trans-2-enoyl-CoA reductase: 110465409.

[beta-Oxidation (module M00087, complete in this genome)]
Step 1: Palmitoyl-CoA <=> trans-Hexadec-2-enoyl-CoA. Palmitoyl-CoA + FAD <=> trans-Hexadec-2-enoyl-CoA + FADH2 (R01279, EC 1.3.3.6, 1.3.8.7, 1.3.8.8, 1.3.8.9). Catalysed by acyl-CoA oxidase: 110443877, 110450932, 110455762, 110458024, 110465430, 110466158; acyl-CoA dehydrogenase: 110467447; long-chain-acyl-CoA dehydrogenase: 110457184; very long chain acyl-CoA dehydrogenase: 110463202.
Step 2: trans-Hexadec-2-enoyl-CoA <=> (S)-3-Hydroxyhexadecanoyl-CoA. (S)-3-Hydroxyhexadecanoyl-CoA <=> trans-Hexadec-2-enoyl-CoA + H2O (R04738, EC 4.2.1.17). Catalysed by enoyl-CoA hydratase: 110448572; enoyl-CoA hydratase / 3-hydroxyacyl-CoA dehydrogenase / 3,2-trans-enoyl-CoA isomerase: 110465017.
Step 3: (S)-3-Hydroxyhexadecanoyl-CoA <=> 3-Oxopalmitoyl-CoA. (S)-3-Hydroxyhexadecanoyl-CoA + NAD+ <=> 3-Oxopalmitoyl-CoA + NADH + H+ (R04737, EC 1.1.1.35). Catalysed by 3-hydroxyacyl-CoA dehydrogenase: 110451237; enoyl-CoA hydratase / 3-hydroxyacyl-CoA dehydrogenase / 3,2-trans-enoyl-CoA isomerase: 110465017.
Step 4: 3-Oxopalmitoyl-CoA <=> Tetradecanoyl-CoA + Acetyl-CoA. Tetradecanoyl-CoA + Acetyl-CoA <=> CoA + 3-Oxopalmitoyl-CoA (R03991, EC 2.3.1.16). Catalysed by acetyl-CoA acyltransferase 2: 110448414; acetyl-CoA acyltransferase: 110448332; acetyl-CoA acyltransferase 1: 110452917.
Step 5: Tetradecanoyl-CoA <=> trans-Tetradec-2-enoyl-CoA. Tetradecanoyl-CoA + FAD <=> trans-Tetradec-2-enoyl-CoA + FADH2 (R03990, EC 1.3.3.6, 1.3.8.7, 1.3.8.8, 1.3.8.9). Catalysed by acyl-CoA oxidase: 110443877, 110450932, 110455762, 110458024, 110465430, 110466158; acyl-CoA dehydrogenase: 110467447; long-chain-acyl-CoA dehydrogenase: 110457184; very long chain acyl-CoA dehydrogenase: 110463202.
Step 6: trans-Tetradec-2-enoyl-CoA <=> (S)-3-Hydroxytetradecanoyl-CoA. (S)-3-Hydroxytetradecanoyl-CoA <=> trans-Tetradec-2-enoyl-CoA + H2O (R04740, EC 4.2.1.17). Catalysed by enoyl-CoA hydratase: 110448572; enoyl-CoA hydratase / 3-hydroxyacyl-CoA dehydrogenase / 3,2-trans-enoyl-CoA isomerase: 110465017.
Step 7: (S)-3-Hydroxytetradecanoyl-CoA <=> 3-Oxotetradecanoyl-CoA. (S)-3-Hydroxytetradecanoyl-CoA + NAD+ <=> 3-Oxotetradecanoyl-CoA + NADH (R04739, EC 1.1.1.35). Catalysed by 3-hydroxyacyl-CoA dehydrogenase: 110451237; enoyl-CoA hydratase / 3-hydroxyacyl-CoA dehydrogenase / 3,2-trans-enoyl-CoA isomerase: 110465017.
Step 8: 3-Oxotetradecanoyl-CoA <=> Lauroyl-CoA + Acetyl-CoA. Lauroyl-CoA + Acetyl-CoA <=> CoA + 3-Oxotetradecanoyl-CoA (R03858, EC 2.3.1.16). Catalysed by acetyl-CoA acyltransferase 2: 110448414; acetyl-CoA acyltransferase: 110448332; acetyl-CoA acyltransferase 1: 110452917.
Step 9: Lauroyl-CoA <=> 2-trans-Dodecenoyl-CoA. Lauroyl-CoA + FAD <=> 2-trans-Dodecenoyl-CoA + FADH2 (R03857, EC 1.3.3.6, 1.3.8.7, 1.3.8.8). Catalysed by acyl-CoA oxidase: 110443877, 110450932, 110455762, 110458024, 110465430, 110466158; acyl-CoA dehydrogenase: 110467447; long-chain-acyl-CoA dehydrogenase: 110457184.
Step 10: 2-trans-Dodecenoyl-CoA <=> (S)-3-Hydroxydodecanoyl-CoA. (S)-3-Hydroxydodecanoyl-CoA <=> 2-trans-Dodecenoyl-CoA + H2O (R04170, EC 4.2.1.17). Catalysed by enoyl-CoA hydratase: 110448572; enoyl-CoA hydratase / 3-hydroxyacyl-CoA dehydrogenase / 3,2-trans-enoyl-CoA isomerase: 110465017.
Step 11: (S)-3-Hydroxydodecanoyl-CoA <=> 3-Oxododecanoyl-CoA. (S)-3-Hydroxydodecanoyl-CoA + NAD+ <=> 3-Oxododecanoyl-CoA + NADH + H+ (R04741, EC 1.1.1.35). Catalysed by 3-hydroxyacyl-CoA dehydrogenase: 110451237; enoyl-CoA hydratase / 3-hydroxyacyl-CoA dehydrogenase / 3,2-trans-enoyl-CoA isomerase: 110465017.
Step 12: 3-Oxododecanoyl-CoA <=> Decanoyl-CoA + Acetyl-CoA. Decanoyl-CoA + Acetyl-CoA <=> CoA + 3-Oxododecanoyl-CoA (R04742, EC 2.3.1.16). Catalysed by acetyl-CoA acyltransferase 2: 110448414; acetyl-CoA acyltransferase: 110448332; acetyl-CoA acyltransferase 1: 110452917.
Step 13: Decanoyl-CoA <=> trans-Dec-2-enoyl-CoA. Decanoyl-CoA + FAD <=> trans-Dec-2-enoyl-CoA + FADH2 (R04754, EC 1.3.3.6, 1.3.8.7, 1.3.8.8). Catalysed by acyl-CoA oxidase: 110443877, 110450932, 110455762, 110458024, 110465430, 110466158; acyl-CoA dehydrogenase: 110467447; long-chain-acyl-CoA dehydrogenase: 110457184.
Step 14: trans-Dec-2-enoyl-CoA <=> (S)-Hydroxydecanoyl-CoA. (S)-Hydroxydecanoyl-CoA <=> trans-Dec-2-enoyl-CoA + H2O (R04744, EC 4.2.1.17). Catalysed by enoyl-CoA hydratase: 110448572; enoyl-CoA hydratase / 3-hydroxyacyl-CoA dehydrogenase / 3,2-trans-enoyl-CoA isomerase: 110465017.
Step 15: (S)-Hydroxydecanoyl-CoA <=> 3-Oxodecanoyl-CoA. (S)-Hydroxydecanoyl-CoA + NAD+ <=> 3-Oxodecanoyl-CoA + NADH + H+ (R04743, EC 1.1.1.35). Catalysed by 3-hydroxyacyl-CoA dehydrogenase: 110451237; enoyl-CoA hydratase / 3-hydroxyacyl-CoA dehydrogenase / 3,2-trans-enoyl-CoA isomerase: 110465017.
Step 16: 3-Oxodecanoyl-CoA <=> Octanoyl-CoA + Acetyl-CoA. Octanoyl-CoA + Acetyl-CoA <=> CoA + 3-Oxodecanoyl-CoA (R03778, EC 2.3.1.16). Catalysed by acetyl-CoA acyltransferase 2: 110448414; acetyl-CoA acyltransferase: 110448332; acetyl-CoA acyltransferase 1: 110452917.
Step 17: Octanoyl-CoA <=> trans-Oct-2-enoyl-CoA. Octanoyl-CoA + FAD <=> trans-Oct-2-enoyl-CoA + FADH2 (R03777, EC 1.3.3.6, 1.3.8.7, 1.3.8.8). Catalysed by acyl-CoA oxidase: 110443877, 110450932, 110455762, 110458024, 110465430, 110466158; acyl-CoA dehydrogenase: 110467447; long-chain-acyl-CoA dehydrogenase: 110457184.
Step 18: trans-Oct-2-enoyl-CoA <=> (S)-3-Hydroxyoctanoyl-CoA. (S)-3-Hydroxyoctanoyl-CoA <=> trans-Oct-2-enoyl-CoA + H2O (R04746, EC 4.2.1.17). Catalysed by enoyl-CoA hydratase: 110448572; enoyl-CoA hydratase / 3-hydroxyacyl-CoA dehydrogenase / 3,2-trans-enoyl-CoA isomerase: 110465017.
Step 19: (S)-3-Hydroxyoctanoyl-CoA <=> 3-Oxooctanoyl-CoA. (S)-3-Hydroxyoctanoyl-CoA + NAD+ <=> 3-Oxooctanoyl-CoA + NADH + H+ (R04745, EC 1.1.1.35). Catalysed by 3-hydroxyacyl-CoA dehydrogenase: 110451237; enoyl-CoA hydratase / 3-hydroxyacyl-CoA dehydrogenase / 3,2-trans-enoyl-CoA isomerase: 110465017.
Step 20: 3-Oxooctanoyl-CoA <=> Hexanoyl-CoA + Acetyl-CoA. Hexanoyl-CoA + Acetyl-CoA <=> CoA + 3-Oxooctanoyl-CoA (R04747, EC 2.3.1.16). Catalysed by acetyl-CoA acyltransferase 2: 110448414; acetyl-CoA acyltransferase: 110448332; acetyl-CoA acyltransferase 1: 110452917.
Step 21: Hexanoyl-CoA <=> trans-Hex-2-enoyl-CoA. Hexanoyl-CoA + FAD <=> trans-Hex-2-enoyl-CoA + FADH2 (R04751, EC 1.3.3.6, 1.3.8.1, 1.3.8.5, 1.3.8.7, 1.3.8.8). Catalysed by acyl-CoA oxidase: 110443877, 110450932, 110455762, 110458024, 110465430, 110466158; butyryl-CoA dehydrogenase: 110462869; acyl-CoA dehydrogenase: 110467447; long-chain-acyl-CoA dehydrogenase: 110457184; short-chain 2-methylacyl-CoA dehydrogenase: 110442658.
Step 22: trans-Hex-2-enoyl-CoA <=> (S)-Hydroxyhexanoyl-CoA. (S)-Hydroxyhexanoyl-CoA <=> trans-Hex-2-enoyl-CoA + H2O (R04749, EC 4.2.1.17). Catalysed by enoyl-CoA hydratase: 110448572; enoyl-CoA hydratase / 3-hydroxyacyl-CoA dehydrogenase / 3,2-trans-enoyl-CoA isomerase: 110465017.
Step 23: (S)-Hydroxyhexanoyl-CoA <=> 3-Oxohexanoyl-CoA. (S)-Hydroxyhexanoyl-CoA + NAD+ <=> 3-Oxohexanoyl-CoA + NADH + H+ (R04748, EC 1.1.1.35). Catalysed by 3-hydroxyacyl-CoA dehydrogenase: 110451237; enoyl-CoA hydratase / 3-hydroxyacyl-CoA dehydrogenase / 3,2-trans-enoyl-CoA isomerase: 110465017.
Step 24: 3-Oxohexanoyl-CoA <=> Butanoyl-CoA + Acetyl-CoA. Acetyl-CoA + Butanoyl-CoA <=> CoA + 3-Oxohexanoyl-CoA (R01177, EC 2.3.1.16, 2.3.1.9). Catalysed by acetyl-CoA C-acetyltransferase: 110464709; acetyl-CoA acyltransferase 2: 110448414; acetyl-CoA acyltransferase: 110448332; acetyl-CoA acyltransferase 1: 110452917.
Step 25: Butanoyl-CoA <=> Crotonoyl-CoA. Butanoyl-CoA + FAD <=> FADH2 + Crotonoyl-CoA (R01175, EC 1.3.3.6, 1.3.8.1, 1.3.8.7). Catalysed by acyl-CoA oxidase: 110443877, 110450932, 110455762, 110458024, 110465430, 110466158; butyryl-CoA dehydrogenase: 110462869; acyl-CoA dehydrogenase: 110467447; short-chain 2-methylacyl-CoA dehydrogenase: 110442658.
Step 26: Crotonoyl-CoA <=> (S)-3-Hydroxybutanoyl-CoA. (S)-3-Hydroxybutanoyl-CoA <=> Crotonoyl-CoA + H2O (R03026, EC 4.2.1.17). Catalysed by enoyl-CoA hydratase: 110448572; enoyl-CoA hydratase / 3-hydroxyacyl-CoA dehydrogenase / 3,2-trans-enoyl-CoA isomerase: 110465017.
Step 27: (S)-3-Hydroxybutanoyl-CoA <=> Acetoacetyl-CoA. (S)-3-Hydroxybutanoyl-CoA + NAD+ <=> Acetoacetyl-CoA + NADH + H+ (R01975, EC 1.1.1.35). Catalysed by 3-hydroxyacyl-CoA dehydrogenase: 110451237; enoyl-CoA hydratase / 3-hydroxyacyl-CoA dehydrogenase / 3,2-trans-enoyl-CoA isomerase: 110465017.
Step 28: Acetoacetyl-CoA <=> Acetyl-CoA. 2 Acetyl-CoA <=> CoA + Acetoacetyl-CoA (R00238, EC 2.3.1.16, 2.3.1.9). Catalysed by acetyl-CoA C-acetyltransferase: 110464709; acetyl-CoA acyltransferase 2: 110448414; acetyl-CoA acyltransferase: 110448332; acetyl-CoA acyltransferase 1: 110452917.

[Fatty acid elongation in mitochondria (module M00085, complete in this genome)]
Step 1: Acyl-CoA + Acetyl-CoA => 3-Oxoacyl-CoA. Acyl-CoA + Acetyl-CoA <=> CoA + 3-Oxoacyl-CoA (R00391, EC 2.3.1.16). Catalysed by acetyl-CoA acyltransferase 2: 110448414; acetyl-CoA acyltransferase: 110448332.
Step 2: 3-Oxoacyl-CoA => (3S)-3-Hydroxyacyl-CoA. (3S)-3-Hydroxyacyl-CoA + NAD+ <=> 3-Oxoacyl-CoA + NADH + H+ (R01778, EC 1.1.1.35). Catalysed by 3-hydroxyacyl-CoA dehydrogenase: 110451237.
Step 3: (3S)-3-Hydroxyacyl-CoA => trans-2,3-Dehydroacyl-CoA. (3S)-3-Hydroxyacyl-CoA <=> trans-2,3-Dehydroacyl-CoA + H2O (R02685, EC 4.2.1.17). Catalysed by enoyl-CoA hydratase: 110448572.
Step 4: trans-2,3-Dehydroacyl-CoA => Acyl-CoA. Acyl-CoA + NADP+ <=> trans-2,3-Dehydroacyl-CoA + NADPH + H+ (R07162, EC 1.3.1.38). Catalysed by mitochondrial enoyl-[acyl-carrier protein] reductase / trans-2-enoyl-CoA reductase: 110465409.
Step 5: From the substrate of step 1: Butanoyl-CoA + Acetyl-CoA <=> 3-Oxohexanoyl-CoA. Reaction R01177 (110464709, 110448414, 110448332, 110452917), as in step 24 of module M00087.
Step 6: 3-Oxohexanoyl-CoA <=> (S)-Hydroxyhexanoyl-CoA. Reaction R04748 (110451237, 110465017), as in step 23 of module M00087.
Step 7: (S)-Hydroxyhexanoyl-CoA <=> trans-Hex-2-enoyl-CoA. Reaction R04749 (110448572, 110465017), as in step 22 of module M00087.
Step 8: trans-Hex-2-enoyl-CoA <=> Hexanoyl-CoA. trans-Hex-2-enoyl-CoA + NADPH + H+ <=> Hexanoyl-CoA + NADP+ (R06985, EC 1.3.1.38). Catalysed by mitochondrial enoyl-[acyl-carrier protein] reductase / trans-2-enoyl-CoA reductase: 110465409.
Step 9: Hexanoyl-CoA + Acetyl-CoA <=> 3-Oxooctanoyl-CoA. Reaction R04747 (110448414, 110448332, 110452917), as in step 20 of module M00087.
Step 10: 3-Oxooctanoyl-CoA <=> (S)-3-Hydroxyoctanoyl-CoA. Reaction R04745 (110451237, 110465017), as in step 19 of module M00087.
Step 11: (S)-3-Hydroxyoctanoyl-CoA <=> trans-Oct-2-enoyl-CoA. Reaction R04746 (110448572, 110465017), as in step 18 of module M00087.
Step 12: trans-Oct-2-enoyl-CoA <=> Octanoyl-CoA. Octanoyl-CoA + NADP+ <=> trans-Oct-2-enoyl-CoA + NADPH + H+ (R03776, EC 1.3.1.38). Catalysed by mitochondrial enoyl-[acyl-carrier protein] reductase / trans-2-enoyl-CoA reductase: 110465409.
Step 13: Octanoyl-CoA + Acetyl-CoA <=> 3-Oxodecanoyl-CoA. Reaction R03778 (110448414, 110448332, 110452917), as in step 16 of module M00087.
Step 14: 3-Oxodecanoyl-CoA <=> (S)-Hydroxydecanoyl-CoA. Reaction R04743 (110451237, 110465017), as in step 15 of module M00087.
Step 15: (S)-Hydroxydecanoyl-CoA <=> trans-Dec-2-enoyl-CoA. Reaction R04744 (110448572, 110465017), as in step 14 of module M00087.
Step 16: trans-Dec-2-enoyl-CoA <=> Decanoyl-CoA. Decanoyl-CoA + NADP+ <=> trans-Dec-2-enoyl-CoA + NADPH + H+ (R04753, EC 1.3.1.38). Catalysed by mitochondrial enoyl-[acyl-carrier protein] reductase / trans-2-enoyl-CoA reductase: 110465409.
Step 17: Decanoyl-CoA + Acetyl-CoA <=> 3-Oxododecanoyl-CoA. Reaction R04742 (110448414, 110448332, 110452917), as in step 12 of module M00087.
Step 18: 3-Oxododecanoyl-CoA <=> (S)-3-Hydroxydodecanoyl-CoA. Reaction R04741 (110451237, 110465017), as in step 11 of module M00087.
Step 19: (S)-3-Hydroxydodecanoyl-CoA <=> 2-trans-Dodecenoyl-CoA. Reaction R04170 (110448572, 110465017), as in step 10 of module M00087.
Step 20: 2-trans-Dodecenoyl-CoA <=> Lauroyl-CoA. Lauroyl-CoA + NADP+ <=> 2-trans-Dodecenoyl-CoA + NADPH + H+ (R03856, EC 1.3.1.38). Catalysed by mitochondrial enoyl-[acyl-carrier protein] reductase / trans-2-enoyl-CoA reductase: 110465409.
Step 21: Lauroyl-CoA + Acetyl-CoA <=> 3-Oxotetradecanoyl-CoA. Reaction R03858 (110448414, 110448332, 110452917), as in step 8 of module M00087.
Step 22: 3-Oxotetradecanoyl-CoA <=> (S)-3-Hydroxytetradecanoyl-CoA. Reaction R04739 (110451237, 110465017), as in step 7 of module M00087.
Step 23: (S)-3-Hydroxytetradecanoyl-CoA <=> trans-Tetradec-2-enoyl-CoA. Reaction R04740 (110448572, 110465017), as in step 6 of module M00087.
Step 24: trans-Tetradec-2-enoyl-CoA <=> Tetradecanoyl-CoA. Tetradecanoyl-CoA + NADP+ <=> trans-Tetradec-2-enoyl-CoA + NADPH + H+ (R03989, EC 1.3.1.38). Catalysed by mitochondrial enoyl-[acyl-carrier protein] reductase / trans-2-enoyl-CoA reductase: 110465409.
Step 25: Tetradecanoyl-CoA + Acetyl-CoA <=> 3-Oxopalmitoyl-CoA. Reaction R03991 (110448414, 110448332, 110452917), as in step 4 of module M00087.
Step 26: 3-Oxopalmitoyl-CoA <=> (S)-3-Hydroxyhexadecanoyl-CoA. Reaction R04737 (110451237, 110465017), as in step 3 of module M00087.
Step 27: (S)-3-Hydroxyhexadecanoyl-CoA <=> trans-Hexadec-2-enoyl-CoA. Reaction R04738 (110448572, 110465017), as in step 2 of module M00087.
Step 28: trans-Hexadec-2-enoyl-CoA <=> Palmitoyl-CoA. Palmitoyl-CoA + NADP+ <=> trans-Hexadec-2-enoyl-CoA + NADPH + H+ (R01278, EC 1.3.1.38). Catalysed by mitochondrial enoyl-[acyl-carrier protein] reductase / trans-2-enoyl-CoA reductase: 110465409.

[Citrate cycle (TCA cycle, Krebs cycle) (module M00009, complete in this genome)]
Step 1: Acetyl-CoA + Oxaloacetate <=> Citrate. Citrate + CoA <=> Acetyl-CoA + H2O + Oxaloacetate (R00351, EC 2.3.3.1). Catalysed by citrate synthase: 110452908.
Step 2: Citrate <=> Isocitrate. Citrate <=> cis-Aconitate + H2O (R01325, EC 4.2.1.3). Catalysed by aconitate hydratase: 110441759, 110465604. Then: Isocitrate <=> cis-Aconitate + H2O (R01900, EC 4.2.1.3). Catalysed by aconitate hydratase: 110441759, 110465604. Alternatively: Citrate <=> Isocitrate (R01324, EC 4.2.1.3). Catalysed by aconitate hydratase: 110441759, 110465604.
Step 3: Isocitrate <=> 2-Oxoglutarate. Isocitrate + NADP+ <=> Oxalosuccinate + NADPH + H+ (R01899, EC 1.1.1.42). Catalysed by isocitrate dehydrogenase: 110441767, 110445883. Then: Oxalosuccinate <=> 2-Oxoglutarate + CO2 (R00268, EC 1.1.1.42). Catalysed by isocitrate dehydrogenase: 110441767, 110445883. Alternatively: Isocitrate + NADP+ <=> 2-Oxoglutarate + CO2 + NADPH + H+ (R00267, EC 1.1.1.42). Catalysed by isocitrate dehydrogenase: 110441767, 110445883. Alternatively: Isocitrate + NAD+ <=> 2-Oxoglutarate + CO2 + NADH + H+ (R00709, EC 1.1.1.41). Catalysed by isocitrate dehydrogenase (NAD+): 110441588, 110449030, 110453736, 110460604.
Step 4: 2-Oxoglutarate + Enzyme N6-(lipoyl)lysine => [Dihydrolipoyllysine-residue succinyltransferase] S-succinyldihydrolipoyllysine. 2-Oxoglutarate + Thiamin diphosphate <=> 3-Carboxy-1-hydroxypropyl-ThPP + CO2 (R00621, EC 1.2.4.2). Catalysed by 2-oxoglutarate dehydrogenase E1 component: 110448582. Then: 3-Carboxy-1-hydroxypropyl-ThPP + Enzyme N6-(lipoyl)lysine <=> [Dihydrolipoyllysine-residue succinyltransferase] S-succinyldihydrolipoyllysine + Thiamin diphosphate (R03316, EC 1.2.4.2). Catalysed by 2-oxoglutarate dehydrogenase E1 component: 110448582. Alternatively: 2-Oxoglutarate + Enzyme N6-(lipoyl)lysine <=> [Dihydrolipoyllysine-residue succinyltransferase] S-succinyldihydrolipoyllysine + CO2 (R01700, EC 1.2.4.2). Catalysed by 2-oxoglutarate dehydrogenase E1 component: 110448582.
Step 5: [Dihydrolipoyllysine-residue succinyltransferase] S-succinyldihydrolipoyllysine => Succinyl-CoA + Enzyme N6-(dihydrolipoyl)lysine. Succinyl-CoA + Enzyme N6-(dihydrolipoyl)lysine <=> CoA + [Dihydrolipoyllysine-residue succinyltransferase] S-succinyldihydrolipoyllysine (R02570, EC 2.3.1.61). Catalysed by 2-oxoglutarate dehydrogenase E2 component (dihydrolipoamide succinyltransferase): 110450449.
Step 6: Enzyme N6-(dihydrolipoyl)lysine <=> Enzyme N6-(lipoyl)lysine. Enzyme N6-(dihydrolipoyl)lysine + NAD+ <=> Enzyme N6-(lipoyl)lysine + NADH + H+ (R07618, EC 1.8.1.4). Catalysed by dihydrolipoyl dehydrogenase: 110461708.
Step 7: Succinyl-CoA <=> Succinate. GTP + Succinate + CoA <=> GDP + Orthophosphate + Succinyl-CoA (R00432, EC 6.2.1.4). Catalysed by succinyl-CoA synthetase alpha subunit: 110453033; succinyl-CoA synthetase beta subunit: 110447897, 110461731. Alternatively: ITP + Succinate + CoA <=> IDP + Orthophosphate + Succinyl-CoA (R00727, EC 6.2.1.4). Catalysed by succinyl-CoA synthetase alpha subunit: 110453033; succinyl-CoA synthetase beta subunit: 110447897, 110461731.
Step 8: Succinate <=> Fumarate. Quinone + Succinate <=> Hydroquinone + Fumarate (R02164, EC 1.3.5.1). Catalysed by succinate dehydrogenase (ubiquinone) flavoprotein subunit: 110450908; succinate dehydrogenase (ubiquinone) iron-sulfur subunit: 110440487; succinate dehydrogenase (ubiquinone) cytochrome b560 subunit: 110464279; succinate dehydrogenase (ubiquinone) membrane anchor subunit: 110466478.
Step 9: Fumarate <=> (S)-Malate. (S)-Malate <=> Fumarate + H2O (R01082, EC 4.2.1.2). Catalysed by fumarate hydratase, class I: 110440468; fumarate hydratase, class II: 110466004.
Step 10: (S)-Malate <=> Oxaloacetate. (S)-Malate + NAD+ <=> Oxaloacetate + NADH + H+ (R00342, EC 1.1.1.37). Catalysed by malate dehydrogenase: 110456733; malate dehydrogenase: 110446880.

[Pentose phosphate pathway (Pentose phosphate cycle) (module M00004, complete in this genome)]
Step 1: beta-D-Glucose 6-phosphate <=> D-Glucono-1,5-lactone 6-phosphate. beta-D-Glucose 6-phosphate + NADP+ <=> D-Glucono-1,5-lactone 6-phosphate + NADPH + H+ (R02736, EC 1.1.1.363, 1.1.1.49). Catalysed by glucose-6-phosphate 1-dehydrogenase: 110443182; hexose-6-phosphate dehydrogenase: 110446859. Alternatively: beta-D-Glucose 6-phosphate + NAD+ <=> D-Glucono-1,5-lactone 6-phosphate + NADH + H+ (R10907, EC 1.1.1.363). Catalysed by glucose-6-phosphate 1-dehydrogenase: 110443182.
Step 2: D-Glucono-1,5-lactone 6-phosphate <=> 6-Phospho-D-gluconate. D-Glucono-1,5-lactone 6-phosphate + H2O <=> 6-Phospho-D-gluconate (R02035, EC 3.1.1.31). Catalysed by 6-phosphogluconolactonase: 110458624; hexose-6-phosphate dehydrogenase: 110446859.
Step 3: 6-Phospho-D-gluconate <=> D-Ribulose 5-phosphate. 6-Phospho-D-gluconate + NADP+ <=> D-Ribulose 5-phosphate + CO2 + NADPH + H+ (R01528, EC 1.1.1.44). Catalysed by 6-phosphogluconate dehydrogenase: 110460402. Alternatively: 6-Phospho-D-gluconate + NAD+ <=> D-Ribulose 5-phosphate + CO2 + NADH + H+ (R10221, EC 1.1.1.343). Catalysed by 6-phosphogluconate dehydrogenase: 110460402.
Step 4: D-Ribulose 5-phosphate <=> D-Xylulose 5-phosphate (R01529, EC 5.1.3.1). Catalysed by ribulose-phosphate 3-epimerase: 110441398.
Step 5: From the product of step 3: D-Ribulose 5-phosphate <=> D-Ribose 5-phosphate. D-Ribose 5-phosphate <=> D-Ribulose 5-phosphate (R01056, EC 5.3.1.6). Catalysed by ribose 5-phosphate isomerase A: 110463749.
Step 6: D-Ribose 5-phosphate + D-Xylulose 5-phosphate <=> Sedoheptulose 7-phosphate + D-Glyceraldehyde 3-phosphate. Sedoheptulose 7-phosphate + D-Glyceraldehyde 3-phosphate <=> D-Ribose 5-phosphate + D-Xylulose 5-phosphate (R01641, EC 2.2.1.1). Catalysed by transketolase: 110453208.
Step 7: Sedoheptulose 7-phosphate + D-Glyceraldehyde 3-phosphate <=> D-Erythrose 4-phosphate + D-Fructose 6-phosphate (R08575, EC 2.2.1.2). Catalysed by transaldolase: 110467276.
Step 8: D-Erythrose 4-phosphate + D-Xylulose 5-phosphate <=> D-Fructose 6-phosphate + D-Glyceraldehyde 3-phosphate. D-Fructose 6-phosphate + D-Glyceraldehyde 3-phosphate <=> D-Erythrose 4-phosphate + D-Xylulose 5-phosphate (R01067, EC 2.2.1.1). Catalysed by transketolase: 110453208.
Step 9: D-Fructose 6-phosphate <=> alpha-D-Glucose 6-phosphate. alpha-D-Glucose 6-phosphate <=> D-Fructose 6-phosphate (R13199, EC 5.3.1.9). Catalysed by glucose-6-phosphate isomerase: 110448191.
Step 10: alpha-D-Glucose 6-phosphate <=> beta-D-Glucose 6-phosphate (R02739, EC 5.1.3.15, 5.3.1.9). Catalysed by glucose-6-phosphate 1-epimerase: 110453103; glucose-6-phosphate isomerase: 110448191.

[Glycolysis (Embden-Meyerhof pathway), glucose => pyruvate (module M00001, complete in this genome)]
Step 1: alpha-D-Glucose <=> alpha-D-Glucose 6-phosphate. ATP + alpha-D-Glucose <=> ADP + alpha-D-Glucose 6-phosphate (R01786, EC 2.7.1.1). Catalysed by hexokinase: 110441973, 110461639, 110462998. Alternatively: alpha-D-Glucose + ADP <=> alpha-D-Glucose 6-phosphate + AMP (R09085, EC 2.7.1.147). Catalysed by ADP-dependent glucokinase: 110445547, 110459433.
Step 2: alpha-D-Glucose 6-phosphate <=> D-Fructose 6-phosphate. Reaction R13199 (110448191), as in step 9 of module M00004.
Step 3: D-Fructose 6-phosphate <=> D-Fructose 1,6-bisphosphate. ATP + D-Fructose 6-phosphate <=> ADP + D-Fructose 1,6-bisphosphate (R00756, EC 2.7.1.11). Catalysed by 6-phosphofructokinase 1: 110463050.
